Carbon metabolism - Aster yellows witches'-broom phytoplasma AYWB
KEGG pathway ayw01200
Organism: Aster yellows witches'-broom phytoplasma AYWB (Prokaryotes > Bacteria > Mycoplasmatota > Phytoplasma)
Genes are placed on KEGG's reference pathway by orthology. The organism may not use every step.
Class: Pathway map

Glycolysis, core module involving three-carbon compounds (module M00002, complete in this genome)
1) Glycerone phosphate <=> D-Glyceraldehyde 3-phosphate. D-Glyceraldehyde 3-phosphate <=> Glycerone phosphate (R01015, EC 5.3.1.1). Catalysed by triosephosphate isomerase (TIM): tpiA (AYWB_549).
2) D-Glyceraldehyde 3-phosphate <=> 3-Phospho-D-glyceroyl phosphate. D-Glyceraldehyde 3-phosphate + Orthophosphate + NAD+ <=> 3-Phospho-D-glyceroyl phosphate + NADH + H+ (R01061, EC 1.2.1.12). Catalysed by glyceraldehyde 3-phosphate dehydrogenase (phosphorylating): gapA (AYWB_545).
3) 3-Phospho-D-glyceroyl phosphate <=> 3-Phospho-D-glycerate. ATP + 3-Phospho-D-glycerate <=> ADP + 3-Phospho-D-glyceroyl phosphate (R01512, EC 2.7.2.3). Catalysed by phosphoglycerate kinase: pgk (AYWB_546).
4) 3-Phospho-D-glycerate <=> 2-Phospho-D-glycerate. 2-Phospho-D-glycerate <=> 3-Phospho-D-glycerate (R01518, EC 5.4.2.12). Catalysed by 2,3-bisphosphoglycerate-independent phosphoglycerate mutase: gpmI (AYWB_436).
5) 2-Phospho-D-glycerate <=> Phosphoenolpyruvate. 2-Phospho-D-glycerate <=> Phosphoenolpyruvate + H2O (R00658, EC 4.2.1.11). Catalysed by enolase 1/2/3: eno (AYWB_437).
6) Phosphoenolpyruvate => Pyruvate. ATP + Pyruvate <=> ADP + Phosphoenolpyruvate (R00200, EC 2.7.1.40). Catalysed by pyruvate kinase: pykF (AYWB_434).

Phosphate acetyltransferase-acetate kinase pathway, acetyl-CoA => acetate (module M00579, complete in this genome)
1) Acetyl-CoA <=> Acetyl phosphate. Acetyl-CoA + Orthophosphate <=> CoA + Acetyl phosphate (R00230, EC 2.3.1.8). Catalysed by putative phosphotransacetylase: pduL (AYWB_646).
2) Acetyl phosphate <=> Acetate. ATP + Acetate <=> ADP + Acetyl phosphate (R00315, EC 2.7.2.1). Catalysed by acetate kinase: ackA (AYWB_560).

Glycolysis (Embden-Meyerhof pathway), glucose => pyruvate (module M00001, partly present)
1) alpha-D-Glucose => alpha-D-Glucose 6-phosphate. Reaction R01786 or R02189 or R09085. No gene is listed for this step.
2) alpha-D-Glucose 6-phosphate <=> D-Fructose 6-phosphate (R13199, EC 5.3.1.9). Catalysed by glucose-6-phosphate isomerase: pgi (AYWB_438).
3) D-Fructose 6-phosphate => D-Fructose 1,6-bisphosphate. ATP + D-Fructose 6-phosphate <=> ADP + D-Fructose 1,6-bisphosphate (R00756, EC 2.7.1.11). Catalysed by 6-phosphofructokinase 1: pfkA (AYWB_440).
4) D-Fructose 1,6-bisphosphate <=> Glycerone phosphate + D-Glyceraldehyde 3-phosphate (R01068, EC 4.1.2.13). Catalysed by fructose-bisphosphate aldolase, class II: fba (AYWB_547).
5) Glycerone phosphate <=> D-Glyceraldehyde 3-phosphate. Reaction R01015 (tpiA), as in step 1 of module M00002.
6) D-Glyceraldehyde 3-phosphate <=> 3-Phospho-D-glyceroyl phosphate. Reaction R01061 (gapA), as in step 2 of module M00002.
7) 3-Phospho-D-glyceroyl phosphate <=> 3-Phospho-D-glycerate. Reaction R01512 (pgk), as in step 3 of module M00002.
8) 3-Phospho-D-glycerate <=> 2-Phospho-D-glycerate. Reaction R01518 (gpmI), as in step 4 of module M00002.
9) 2-Phospho-D-glycerate <=> Phosphoenolpyruvate. Reaction R00658 (eno), as in step 5 of module M00002.
10) Phosphoenolpyruvate => Pyruvate. Reaction R00200 (pykF), as in step 6 of module M00002.

Further reactions
* D-Erythrose 4-phosphate + Glycerone phosphate => Sedoheptulose 1,7-bisphosphate. Sedoheptulose 1,7-bisphosphate <=> Glycerone phosphate + D-Erythrose 4-phosphate (R01829, EC 4.1.2.13). Catalysed by fructose-bisphosphate aldolase, class II: fba.
* Glycine => L-Serine. 5,10-Methylenetetrahydrofolate + Glycine + H2O <=> Tetrahydrofolate + L-Serine (R00945, EC 2.1.2.1). Catalysed by glycine hydroxymethyltransferase: glyA (AYWB_538).
* Glycine => Ammonia. Glycine + Tetrahydrofolate + NAD+ <=> 5,10-Methylenetetrahydrofolate + Ammonia + CO2 + NADH + H+ (R01221, EC 1.4.1.27). Catalysed by dihydrolipoyl dehydrogenase: lpd (AYWB_139).
* (S)-Malate <=> Pyruvate. (S)-Malate + NAD+ <=> Pyruvate + CO2 + NADH + H+ (R00214, EC 1.1.1.38). Catalysed by malate dehydrogenase (oxaloacetate-decarboxylating): sfcA (AYWB_051).
* Dihydrolipoylprotein => Lipoylprotein. Dihydrolipoylprotein + NAD+ <=> Lipoylprotein + NADH + H+ (R03815, EC 1.8.1.4). Catalysed by dihydrolipoyl dehydrogenase: lpd.
* Pyruvate => Acetyl-CoA. Pyruvate + CoA + NAD+ <=> Acetyl-CoA + CO2 + NADH + H+ (R00209, EC 1.2.1.104). Catalysed by pyruvate dehydrogenase E1 component subunit alpha: acoA (AYWB_136); pyruvate dehydrogenase E1 component subunit beta: acoB (AYWB_137); dihydrolipoyl dehydrogenase: lpd; pyruvate dehydrogenase E2 component (dihydrolipoyllysine-residue acetyltransferase): aceF (AYWB_138).
* 2-Oxoglutarate => Succinyl-CoA. 2-Oxoglutarate + CoA + NAD+ <=> Succinyl-CoA + CO2 + NADH + H+ (R08549, EC 1.2.1.105). Catalysed by dihydrolipoyl dehydrogenase: lpd.
* alpha-D-Glucose 6-phosphate <=> beta-D-Fructose 6-phosphate (R02740, EC 5.3.1.9). Catalysed by glucose-6-phosphate isomerase: pgi.

Modules complete in this genome
* Glycolysis, core module involving three-carbon compounds (M00002)
* Phosphate acetyltransferase-acetate kinase pathway, acetyl-CoA => acetate (M00579)
* Pyruvate oxidation, pyruvate => acetyl-CoA (M00307)
